Pyruvate metabolism in Acinetobacter baumannii strain 497978.4
Subsystem of iCN718 strain model 497978.4, a genome-scale metabolic model of Acinetobacter baumannii strain 497978.4. It holds 19 reactions and 28 genes.

reaction | equation | compartment | EC | gene rule | PMID
Malic enzyme (NAD) | L-Malate + NAD+ → CO2 + NADH + Pyruvate | cytosol | 1.1.1.38, 1.1.1.39 | ABAYE3731 or ABAYE1138 | -
Phosphoenolpyruvate synthase | ATP C10H12N5O13P3 + H2O + Pyruvate → AMP C10H12N5O7P + 2 H+ + Phosphoenolpyruvate + Phosphate | cytosol | 2.7.9.2 | ABAYE1391 | -
Phosphoenolpyruvate carboxylase | CO2 + H2O + Phosphoenolpyruvate → H+ + Oxaloacetate + Phosphate | cytosol | 4.1.1.31 | ABAYE0028 | -
Phosphoenolpyruvate carboxykinase (GTP) | GTP C10H12N5O14P3 + Oxaloacetate ⇌ CO2 + GDP C10H12N5O11P2 + Phosphoenolpyruvate | cytosol | 4.1.1.32 | ABAYE0818 | -
ITPOXAL | ITP C10H11N4O14P3 + Oxaloacetate ⇌ CO2 + IDP C10H11N4O11P2 + Phosphoenolpyruvate | cytosol | - | - | -
D-lactate dehydrogenase | D-Lactate + NAD+ ⇌ H+ + NADH + Pyruvate | cytosol | 1.1.1.28 | ABAYE3796 | -
L-lactate dehydrogenase | L-Lactate + NAD+ ⇌ H+ + NADH + Pyruvate | cytosol | 1.1.1.27 | lldD [ABAYE3797] | -
L24DC | CO2 + Pyruvate ⇌ Enol-oxaloacetate | cytosol | - | ABAYE1027 | -
Malic enzyme (NADP) | L-Malate + NADP+ → CO2 + NADPH + Pyruvate | cytosol | 1.1.1.40 | ABAYE3731 or ABAYE1138 | -
(S)-Malate:(acceptor) oxidoreductase | FAD + L-Malate → FADH2 + Oxaloacetate | cytosol | 1.1.5.4 | ABAYE2869 | -
Aldehyde dehydrogenase (acetaldehyde, NADP) | Acetaldehyde + H2O + NADP+ ⇌ Acetate + 2 H+ + NADPH | cytosol | 1.2.1.-, 1.2.1.4, 1.2.1.5 | ABAYE1028 or ABAYE1460 or ABAYE2333 or ABAYE2837 | -
Acetate kinase | Acetate + ATP C10H12N5O13P3 ⇌ Acetyl phosphate + ADP C10H12N5O10P2 | cytosol | 2.7.2.1, 2.7.2.15 | ABAYE3282 | -
Phosphotransacetylase | Acetyl-CoA + Phosphate ⇌ Acetyl phosphate + CoA | cytosol | 2.3.1.8 | ABAYE1138 or ABAYE3283 | -
AADb | Acetate + ATP C10H12N5O13P3 ⇌ Acetyl-adenylate + Diphosphate | cytosol | - | ABAYE0179 or ABAYE1413 or ABAYE3766 | -
AADa | Acetyl-adenylate + CoA ⇌ Acetyl-CoA + AMP C10H12N5O7P | cytosol | - | ABAYE0179 or ABAYE1413 or ABAYE3766 | -
Acetyl-CoA C-acetyltransferase | 2 Acetyl-CoA → Acetoacetyl-CoA + CoA | cytosol | 2.3.1.9 | ABAYE0629 or ABAYE0638 or ABAYE1916 or ABAYE2307 | -
2-alpha-Hydroxyethylthiamine diphosphate lipoamide | Hydroxy ethyl Thiamin diphosphate + Lipoamide C8H15NOS2 ⇌ S-Acetyldihydrolipoamide + Thiamine diphosphate | cytosol | - | ABAYE0157 or (ABAYE1947 or ABAYE1948) | -
Lactoylglutathione lyase | Reduced glutathione + Methylglyoxal ⇌ (R)-S-Lactoylglutathione | cytosol | 4.4.1.5 | ABAYE1052 | -
Hydroxyacylglutathione hydrolase | H2O + (R)-S-Lactoylglutathione → Reduced glutathione + H+ + D-Lactate | cytosol | 3.1.2.6 | ABAYE1362 or ABAYE1940 | -